GCF_002221705.2 (pascalaldo/bigg_models_data): Valine, leucine, and isoleucine metabolism
Organism: an organism or community that the file does not name
17 reactions and 15 genes.
The model file names no subsystems; reactions are grouped by the subsystem or pathway that their identifiers have in BiGG, VMH, KEGG or MetaCyc, so a group may be only a fragment of its pathway.

- (R)-2,3-Dihydroxy-3-methylbutanoate → 3-Methyl-2-oxobutanoate + H2O in the cytosol. Dihydroxy-acid dehydratase (2,3-dihydroxy-3-methylbutanoate) (EC 4.2.1.9), encoded by CLOINNGCF_002221705_06730.
- 3-Methyl-2-oxobutanoate + Acetyl-CoA + H2O → 3-Carboxy-3-hydroxy-4-methylpentanoate + CoA + H+ in the cytosol. 2-isopropylmalate synthase (EC 2.3.3.13), encoded by CLOINNGCF_002221705_01855.
- 2-Isopropylmaleate + H2O ⇌ 3-Carboxy-3-hydroxy-4-methylpentanoate in the cytosol. 2-isopropylmalate hydratase (EC 4.2.1.33), encoded by CLOINNGCF_002221705_01860 and CLOINNGCF_002221705_01865.
- 2-Oxoglutarate + L-Valine ⇌ 3-Methyl-2-oxobutanoate + L-Glutamate in the cytosol. Valine transaminase (EC 2.6.1.42, 2.6.1.6), encoded by CLOINNGCF_002221705_07845.
- 3-Methyl-2-oxobutanoate + L-Alanine ⇌ Pyruvate + L-Valine in the cytosol. Valine-pyruvate aminotransferase (EC 2.6.1.66), encoded by CLOINNGCF_002221705_06670.
- 2-Oxobutanoate + H+ + Pyruvate → (S)-2-Aceto-2-hydroxybutanoate + CO2 in the cytosol. 2-aceto-2-hydroxybutanoate synthase (EC 2.2.1.6), encoded by CLOINNGCF_002221705_06745 or CLOINNGCF_002221705_17095 or CLOINNGCF_002221705_17100 or (CLOINNGCF_002221705_06745 and CLOINNGCF_002221705_17100) or (CLOINNGCF_002221705_17095 and CLOINNGCF_002221705_17100).
- (S)-2-Aceto-2-hydroxybutanoate + H+ + NADPH ⇌ (R)-2,3-Dihydroxy-3-methylpentanoate + NADP+ in the cytosol. Ketol-acid reductoisomerase (2-Acetolactate) (EC 1.1.1.86), encoded by CLOINNGCF_002221705_06735.
- (R)-2,3-Dihydroxy-3-methylpentanoate → (S)-3-Methyl-2-oxopentanoate + H2O in the cytosol. Dihydroxy-acid dehydratase (2,3-dihydroxy-3-methylpentanoate) (EC 4.2.1.9), encoded by CLOINNGCF_002221705_06730.
- 2-Oxoglutarate + L-Isoleucine ⇌ (S)-3-Methyl-2-oxopentanoate + L-Glutamate in the cytosol. Isoleucine transaminase (EC 2.6.1.42), encoded by CLOINNGCF_002221705_07845.
- 2-Oxoglutarate + L-Leucine ⇌ 4-Methyl-2-oxopentanoate + L-Glutamate in the cytosol. Leucine transaminase (EC 2.6.1.42, 2.6.1.6, 2.6.1.67), encoded by CLOINNGCF_002221705_07845.
- H+ + 2 Pyruvate → (S)-2-Acetolactate + CO2 in the cytosol. Acetolactate synthase (EC 2.2.1.6), encoded by CLOINNGCF_002221705_06745 or CLOINNGCF_002221705_17095 or CLOINNGCF_002221705_17100 or (CLOINNGCF_002221705_17095 and CLOINNGCF_002221705_17100).
- (R)-2,3-Dihydroxy-3-methylbutanoate + NADP+ ⇌ (S)-2-Acetolactate + H+ + NADPH in the cytosol. Ketol-acid reductoisomerase (2,3-dihydroxy-3-methylbutanoate) (EC 1.1.1.383, 1.1.1.86), encoded by CLOINNGCF_002221705_06735.
- 3-Carboxy-2-hydroxy-4-methylpentanoate + NAD+ → 3-Carboxy-4-methyl-2-oxopentanoate + H+ + NADH in the cytosol. 3-isopropylmalate dehydrogenase (EC 1.1.1.85), encoded by CLOINNGCF_002221705_00600 or CLOINNGCF_002221705_01870.
- 3-Carboxy-4-methyl-2-oxopentanoate + H+ → 4-Methyl-2-oxopentanoate + CO2 in the cytosol. 2-Oxo-4-methyl-3-carboxypentanoate decarboxylation (EC 1.1.1.85), encoded by CLOINNGCF_002221705_00600 or CLOINNGCF_002221705_01870 (can also be spontaneous).
- 3-Carboxy-2-hydroxy-4-methylpentanoate ⇌ 2-Isopropylmaleate + H2O in the cytosol. 3-isopropylmalate dehydratase (EC 4.2.1.33), encoded by CLOINNGCF_002221705_01860 and CLOINNGCF_002221705_01865.
- FAD + 2-methylbutanoyl-CoA → Trans-2-Methylbut-2-enoyl-CoA + FADH2 + 4 H+ in the cytosol. MB2CFO, encoded by CLOINNGCF_002221705_02670.
- L-Threonine → 2-Oxobutanoate + Ammonium in the cytosol. L-threonine deaminase (EC 4.3.1.19), encoded by CLOINNGCF_002221705_06750 or CLOINNGCF_002221705_09070.

Genes: CLOINNGCF_002221705_06745, CLOINNGCF_002221705_17095, CLOINNGCF_002221705_17100, CLOINNGCF_002221705_06730, CLOINNGCF_002221705_07845, CLOINNGCF_002221705_00600, CLOINNGCF_002221705_01870, CLOINNGCF_002221705_01860, CLOINNGCF_002221705_01865, CLOINNGCF_002221705_01855, CLOINNGCF_002221705_06735, CLOINNGCF_002221705_02670, CLOINNGCF_002221705_06750, CLOINNGCF_002221705_09070, CLOINNGCF_002221705_06670